One subsystem of 2702.343 (emmamglass/bacterialvaginosis_interactions), a genome-scale metabolic model of Gardnerella vaginalis: 7 reactions and 6 genes.
The model file names no subsystems; reactions are grouped by the subsystem or pathway that their identifiers have in BiGG, VMH, KEGG or MetaCyc, so a group may be only a fragment of its pathway.
Gene identifiers with a prefix, such as gvh:HMPREF9231_1244, appear to be sequence matches in KEGG and can belong to other species.

1. 1.1.1.8-RXN, EC 1.1.1.94
   Glycerol-3-phosphate + NAD <-> NADH + H+ + Glycerone-phosphate  (cytosol)
   Genes: gvh:HMPREF9231_1244

2. Glycerol-3-Phosphate Dehydrogenase (Nad(P)+)-(Nadp), EC 1.1.1.94
   NADP + Glycerol-3-phosphate <-> NADPH + H+ + Glycerone-phosphate  (cytosol)
   Genes: gvh:HMPREF9231_1244

3. CTP:phosphatidate cytidyltransferase, EC 2.7.7.41
   1,2-diacyl-sn-glycerol 3-phosphate + CTP <-> PPi + CDP-diacylglycerol  (cytosol)
   Genes: gvg:HMPREF0421_20811

4. CDPdiacylglycerol:sn-glycerol-3-phosphate 3-phosphatidyltransferase, EC 2.7.8.5
   CDP-diacylglycerol + Glycerol-3-phosphate <-> CMP + Phosphatidylglycerophosphate + H+  (cytosol)
   Genes: gvg:HMPREF0421_20870 or gvg:HMPREF0421_20860

5. Cdp-Diacylglycerol:Phosphatidylglycerol 3-Phosphatidyltransferase, EC 2.7.8.-
   CDP-diacylglycerol + Phosphatidylglycerol <-> Cardiolipin + CMP + H+  (cytosol)
   Genes: gvg:HMPREF0421_20814

6. Phsophatidyl-L-serine carboxy-lyase, EC 4.1.1.65
   ps_BS + H+ <-> Phosphatidylethanolamine + CO2  (cytosol)
   Genes: tts:Ththe16_1193

7. CTP:sn-glycerol-3-phosphate cytidylyltransferase, EC 2.7.7.39
   CTP + Glycerol-3-phosphate <-> PPi + CDPglycerol  (cytosol)

Genes: gvh:HMPREF9231_1244, gvg:HMPREF0421_20870, gvg:HMPREF0421_20860, gvg:HMPREF0421_20811, tts:Ththe16_1193, gvg:HMPREF0421_20814

Subsystem: Glycerophospholipid metabolism